One subsystem of CAG-269_sp904384245 (ParkinsonLab/Chicken_microbiome), a genome-scale metabolic model of an organism or community that the file does not name: 3 reactions and 1 gene.

1. L-2-Aminoadipate-6-semialdehyde:NAD(P)+ 6-oxidoreductase, EC 1.2.1.31
   PPi + alpha-Aminoadipoyl-C6-AMP => ATP + L-2-Aminoadipate  (cytosol)
   Genes: k141_342_11269_15078

2. L-2-Aminoadipate-6-semialdehyde:NAD+ 6-oxidoreductase, EC 1.2.1.31
   H2O + NAD + 2-Aminoadipate 6-semialdehyde <=> 2 H+ + NADH + L-2-Aminoadipate  (cytosol)
   Genes: k141_342_11269_15078

3. L-2-Aminoadipate-6-semialdehyde:NADP+ 6-oxidoreductase, EC 1.2.1.31
   H2O + NADP + 2-Aminoadipate 6-semialdehyde <=> 2 H+ + NADPH + L-2-Aminoadipate  (cytosol)
   Genes: k141_342_11269_15078

Subsystem: L-lysine degradation V